One subsystem of 1_base (AuReMe/MeneVal), a genome-scale metabolic model of an organism or community that the file does not name: 3 reactions and 10 genes.

reaction | equation | compartment | EC | gene rule | PMID
Carbamate kinase | ATP + carbamate ⇌ carbamoyl phosphate + ADP | cytosol | - | (c3452) or (c0444) or (c0041) or (c0635) or (c0040) or (c5349) or (c4764) | -
Ornithine carbamoyltransferase | L-ornithine + carbamoyl phosphate ⇌ H+ + L-citrulline + phosphate | cytosol | - | (c5348 and c5353) or (c3448) or (c5353) or (c5348) | -
cyanase | carbamate + 2 H+ → CO2 + ammonium | cytosol | - | - | -

Subsystem: L-citrulline degradation